Ubiquinone and other terpenoid-quinone biosynthesis in Treponema pallidum subsp. pertenue
Subsystem of 168.12 (emmamglass/PATHGENN), a genome-scale metabolic model of Treponema pallidum subsp. pertenue. It holds 4 reactions and 3 genes.
The model file names no subsystems; reactions are grouped by the subsystem or pathway that their identifiers have in BiGG, VMH, KEGG or MetaCyc, so a group may be only a fragment of its pathway.
Identifiers like chon:NIES4102_21740 are KEGG genes, often of other species, which seem to stand in for this genome's matching genes.

reaction | equation | compartment | EC | gene rule | PMID
5-Enolpyruvoyl-6-Hydroxy-2-Succinylcyclohex-3-Ene-1-Carboxylate Pyruvate-Lyase [(1R,6R)-6-Hydroxy-2-Succinylcyclohexa-2,4-Diene-1-Carboxylate-Forming] | 2-Succinyl-5-enolpyruvyl-6-hydroxy-3-cyclohexene-1-carboxylate -> SHCHC + Pyruvate | cytosol | 4.2.99.20 | chon:NIES4102_21740 | -
chorismate pyruvate-lyase (4-hydroxybenzoate-forming) | Pyruvate + 4-Hydroxybenzoate -> Chorismate | cytosol | 4.1.3.40 | - | -
Tyrosine Transaminase | L-Tyrosine + 2-Oxoglutarate <-> p-hydroxyphenylpyruvate + L-Glutamate | cytosol | 2.6.1.1, 2.6.1.5, 2.6.1.57 | tpu:TPADAL_0223 | -
Nadh:Menaquinone Oxidoreductase | mql7 + NADH + H+ <-> Menaquinol + NAD | cytosol | 1.6.5.2 | nth:Nther_0880 | -